One subsystem of target_model_Cluster03_t1pks_t3pks_nrps (kaist-sbml/gem), a genome-scale metabolic model of an organism or community that the file does not name: 7 reactions and 19 genes.

1. rxn07679
   H2O + trans-2-Enoyl-OPC8-CoA <-> 3-Hydroxy-OPC8-CoA  (cytoplasm)
   Genes: SVEN_RS28785 or SVEN_RS02310 or SVEN_RS27670 or SVEN_RS15340 or SVEN_RS08145 or SVEN_RS01330 or SVEN_RS00115

2. rxn07685
   CoA + 3-Oxo-OPC6-CoA <-> Acetyl-CoA + OPC4-CoA  (cytoplasm)
   Genes: SVEN_RS09860

3. rxn07689
   3-Oxo-OPC4-CoA + CoA <-> Acetyl-CoA + (+)-7-Isojasmonic  (cytoplasm)
   Genes: SVEN_RS09860

4. rxn07681
   CoA + 3-Oxo-OPC8-CoA <-> Acetyl-CoA + OPC6-CoA  (cytoplasm)
   Genes: SVEN_RS09860

5. rxn07649
   phosphatidylcholine + H2O <-> 1-Acyl-sn-glycero-3-phosphocholine + alpha-linolenate  (cytoplasm)
   Genes: SVEN_RS05130 or SVEN_RS31995 or SVEN_RS14460 or SVEN_RS04870 or SVEN_RS00365 or SVEN_RS32785 or SVEN_RS04125 or SVEN_RS13990 or SVEN_RS10865 or SVEN_RS20630 or SVEN_RS32725

6. rxn07683
   H2O + trans-2-Enoyl-OPC6-CoA <-> 3-Hydroxy-OPC6-CoA  (cytoplasm)
   Genes: SVEN_RS28785 or SVEN_RS02310 or SVEN_RS27670 or SVEN_RS15340 or SVEN_RS08145 or SVEN_RS01330 or SVEN_RS00115

7. rxn07687
   H2O + trans-2-Enoyl-OPC4-CoA <-> 3-Hydroxy-OPC4-CoA  (cytoplasm)
   Genes: SVEN_RS28785 or SVEN_RS02310 or SVEN_RS27670 or SVEN_RS15340 or SVEN_RS08145 or SVEN_RS01330 or SVEN_RS00115

Genes: SVEN_RS28785, SVEN_RS02310, SVEN_RS27670, SVEN_RS15340, SVEN_RS08145, SVEN_RS01330, SVEN_RS00115, SVEN_RS09860, SVEN_RS05130, SVEN_RS31995, SVEN_RS14460, SVEN_RS04870, SVEN_RS00365, SVEN_RS32785, SVEN_RS04125, SVEN_RS13990, SVEN_RS10865, SVEN_RS20630, SVEN_RS32725

Subsystem: alpha-Linolenic acid metabolism